One subsystem of Roseibacterium-elongatum (paromita98/RECONSTRUCTION-OF-GENOME-SCALE-METABOLIC-MODEL), a genome-scale metabolic model of Roseicyclus elongatus: 18 reactions and 3 genes.

- 2-Oxoglutarate + L-Tryptophan <=> L-Glutamate + Indolepyruvate in the cytosol. L-Tryptophan:2-oxoglutarate aminotransferase (EC 2.6.1.1, 2.6.1.57, 2.6.1.27), encoded by NZ_CP004372_1_1245888_1247066.
- 2-Oxoglutarate + 5-Hydroxy-L-tryptophan <=> L-Glutamate + 5-Hydroxyindolepyruvate in the cytosol. 5-Hydroxy-L-tryptophan:2-oxoglutarate aminotransferase (EC 2.6.1.1, 2.6.1.57, 2.6.1.27), encoded by NZ_CP004372_1_1245888_1247066.
- NAD + Indolelactate <=> H+ + NADH + Indolepyruvate in the cytosol. Indolelactate:NAD+ oxidoreductase (EC 1.1.1.110, 1.1.1.222), no gene assigned.
- NAD + PLCT <=> H+ + NADH + Phenylpyruvate in the cytosol. Phenyllactate:NAD+ oxidoreductase (EC 1.1.1.110, 1.1.1.222), no gene assigned.
- NADP + PLCT <=> H+ + NADPH + Phenylpyruvate in the cytosol. Phenyllactate:NADP+ oxidoreductase (EC 1.1.1.110, 1.1.1.222), no gene assigned.
- NAD + HPL <=> H+ + NADH + p-hydroxyphenylpyruvate in the cytosol. 4-hydroxyphenyllactate:NAD+ oxidoreductase (EC 1.1.1.110, 1.1.1.222), no gene assigned.
- NAD + (R)-3-(4-Hydroxyphenyl)lactate <=> H+ + NADH + p-hydroxyphenylpyruvate in the cytosol. (R)-3-(4-hydroxyphenyl)lactate:NAD+ 2-oxidoreductase (EC 1.1.1.110, 1.1.1.222), no gene assigned.
- NADP + HPL <=> H+ + NADPH + p-hydroxyphenylpyruvate in the cytosol. 4-Hydroxyphenyllactate:NADP+ oxidoreductase (EC 1.1.1.110, 1.1.1.222), no gene assigned.
- NADP + (R)-3-(4-Hydroxyphenyl)lactate <=> H+ + NADPH + p-hydroxyphenylpyruvate in the cytosol. (R)-3-(4-hydroxyphenyl)lactate:NADP+ 2-oxidoreductase (EC 1.1.1.110, 1.1.1.222), no gene assigned.
- H+ + PLCT + Cinnamoyl-CoA => (E)-Cinnamate + (R)-Phenyllactyl-CoA in the cytosol. (E)-cinnamoyl-CoA:(R)-phenyllactate CoA-transferase (EC 2.8.3.17), no gene assigned.
- (E)-Cinnamate + ETF-Reduced => H+ + ETF-Oxidized + Phenylpropanoate in the cytosol. 3-(aryl)acrylate reductase (EC 1.3.8.15), encoded by NZ_CP004372_1_185661_184528 or NZ_CP004372_1_2983959_2985089.
- (R)-Phenyllactyl-CoA => H2O + H+ + Cinnamoyl-CoA in the cytosol. (R)-3-(aryl)lactoyl-CoA dehydratase (EC 4.2.1.175), no gene assigned.
- (R)-3-(indol-3-yl)lactoyl-CoA => H2O + (E)-3-(indol-3-yl)acryloyl-CoA in the cytosol. (R)-3-(aryl)lactoyl-CoA dehydratase (EC 4.2.1.175), no gene assigned.
- Indolelactate + (E)-3-(indol-3-yl)acryloyl-CoA <=> (R)-3-(indol-3-yl)lactoyl-CoA + (2E)-3-(1H-indol-3-yl)prop-2-enoate in the cytosol. 3-(aryl)acryloyl-CoA:(R)-3-(aryl)lactate CoA-transferase (EC 2.8.3.17), no gene assigned.
- ETF-Reduced + (2E)-3-(1H-indol-3-yl)prop-2-enoate => H+ + ETF-Oxidized + 3-(1H-indol-3-yl)propanoate in the cytosol. 3-(aryl)acrylate reductase (EC 1.3.8.15), encoded by NZ_CP004372_1_185661_184528 or NZ_CP004372_1_2983959_2985089.
- (2R)-2-hydroxy-3-(4-hydroxyphenyl)propanoyl-CoA => H2O + 4-Coumaroyl-CoA in the cytosol. (R)-3-(aryl)lactoyl-CoA dehydratase (EC 4.2.1.175), no gene assigned.
- 4-Coumaroyl-CoA + (R)-3-(4-Hydroxyphenyl)lactate <=> 4-Coumarate + (2R)-2-hydroxy-3-(4-hydroxyphenyl)propanoyl-CoA in the cytosol. 3-(aryl)acryloyl-CoA:(R)-3-(aryl)lactate CoA-transferase (EC 2.8.3.17), no gene assigned.
- 4-Coumarate + ETF-Reduced => H+ + ETF-Oxidized + Phloretate in the cytosol. 3-(aryl)acrylate reductase (EC 1.3.8.15), encoded by NZ_CP004372_1_185661_184528 or NZ_CP004372_1_2983959_2985089.

Genes: NZ_CP004372_1_1245888_1247066, NZ_CP004372_1_185661_184528, NZ_CP004372_1_2983959_2985089

Subsystem: L-tyrosine degradation V (Stickland reaction)